Purine metabolism in Lactiplantibacillus plantarum
Subsystem of Lactobacillus plantarum strain M92C (Tjmoutinho/Lactobacillus), a genome-scale metabolic model of Lactiplantibacillus plantarum. It holds 46 reactions and 46 genes.
The model file names no subsystems; reactions are grouped by the subsystem or pathway that their identifiers have in BiGG, VMH, KEGG or MetaCyc, so a group may be only a fragment of its pathway.

- H2O + ATP -> ADP + Phosphate + H+ in the cytosol. ATP phosphohydrolase (protein-secreting) (EC 3.6.1.15, 3.6.1.3, 3.6.1.5), encoded by 1590_._596_._peg_._2025 or 1590_._596_._peg_._67.
- ATP + APS <-> ADP + 3-phosphoadenylylsulfate + H+ in the cytosol. ATP:adenylylsulfate 3'-phosphotransferase (EC 2.7.1.25), encoded by 1590_._596_._peg_._759.
- H2O + Guanosine 3',5'-bis(diphosphate) -> PPi + GDP in the cytosol. guanosine-3',5'-bis(diphosphate) 3'-diphosphohydrolase (EC 3.1.7.2), encoded by 1590_._596_._peg_._1701.
- ATP + AMP + H+ <-> 2 ADP in the cytosol. ATP:AMP phosphotransferase (EC 2.7.4.3), encoded by 1590_._596_._peg_._521.
- GTP + trdrd -> H2O + dGTP + trdox in the cytosol. 2'-Deoxyguanosine 5'-triphosphate:oxydized-thioredoxin 2'-oxidoreductase (EC 1.17.4.2), encoded by 1590_._596_._peg_._1187 or 1590_._596_._peg_._3173.
- ATP + dGDP <-> ADP + dGTP in the cytosol. ATP:dGDP phosphotransferase (EC 2.7.4.6), encoded by 1590_._596_._peg_._1117.
- ATP + Deoxyguanosine <-> ADP + H+ + dGMP in the cytosol. ATP:deoxyguanosine 5'-phosphotransferase (EC 2.7.1.113), encoded by ((1590_._596_._peg_._1403 or 1590_._596_._peg_._3262 or 1590_._596_._peg_._797) and (1590_._596_._peg_._1403 or 1590_._596_._peg_._3262 or 1590_._596_._peg_._797)) or (1590_._596_._peg_._1403 or 1590_._596_._peg_._3262 or 1590_._596_._peg_._797).
- ATP + H+ + dGMP <-> ADP + dGDP in the cytosol. ATP:(d)GMP phosphotransferase (EC 2.7.4.12, 2.7.4.8), encoded by (1590_._596_._peg_._2667 or 1590_._596_._peg_._677) or (1590_._596_._peg_._2667 or 1590_._596_._peg_._677).
- H2O + Adenosine <-> D-Ribose + Adenine in the cytosol. Adenosine ribohydrolase (EC 3.2.2.1, 3.2.2.7, 3.2.2.8), encoded by 1590_._596_._peg_._1953.
- H2O + Xanthosine <-> D-Ribose + XAN in the cytosol. Xanthosine ribohydrolase (EC 3.2.2.1, 3.2.2.8), encoded by 1590_._596_._peg_._1953.
- H2O + Inosine <-> D-Ribose + HYXN in the cytosol. Inosine ribohydrolase (EC 3.2.2.1, 3.2.2.2, 3.2.2.8), encoded by 1590_._596_._peg_._1953.
- H2O + Guanosine <-> D-Ribose + Guanine in the cytosol. Guanosine ribohydrolase (EC 3.2.2.1, 3.2.2.8), encoded by 1590_._596_._peg_._1953.
- PRPP + Guanine -> PPi + H+ + GMP in the cytosol. GMP:diphosphate 5-phospho-alpha-D-ribosyltransferase (EC 2.4.2.22, 2.4.2.7, 2.4.2.8), encoded by 1590_._596_._peg_._1664.
- NADPH + 2 H+ + GMP -> NADP + NH3 + IMP in the cytosol. inosine-5'-phosphate:NADP+ oxidoreductase (aminating) (EC 1.6.6.8, 1.7.1.7), encoded by 1590_._596_._peg_._1239.
- GTP + L-Aspartate + IMP -> Phosphate + GDP + 2 H+ + Adenylosuccinate in the cytosol. IMP:L-aspartate ligase (GDP-forming) (EC 6.3.4.4), encoded by 1590_._596_._peg_._1238 or 1590_._596_._peg_._2285.
- Adenylosuccinate <-> AMP + Fumarate in the cytosol. N6-(1,2-dicarboxyethyl)AMP AMP-lyase (fumarate-forming) (EC 4.3.2.2), encoded by 1590_._596_._peg_._2286 or 1590_._596_._peg_._2286.
- SAICAR <-> H+ + Fumarate + AICAR in the cytosol. 1-(5'-Phosphoribosyl)-5-amino-4-(N-succinocarboxamide)-imidazole AMP-lyase (EC 4.3.2.2), encoded by 1590_._596_._peg_._2286 or 1590_._596_._peg_._2286.
- 10-Formyltetrahydrofolate + AICAR <-> Tetrahydrofolate + FAICAR in the cytosol. 10-Formyltetrahydrofolate:5'-phosphoribosyl-5-amino-4-imidazolecarboxamide formyltransferase (EC 2.1.2.3), encoded by 1590_._596_._peg_._2981 and 1590_._596_._peg_._2981.
- 10-Formyltetrahydrofolate + GAR <-> H+ + Tetrahydrofolate + N-Formyl-GAR in the cytosol. 10-Formyltetrahydrofolate:5'-phosphoribosylglycinamide formyltransferase (EC 2.1.2.2), encoded by 1590_._596_._peg_._2980 or 1590_._596_._peg_._2980.
- H2O + ATP + L-Glutamine + N-Formyl-GAR -> ADP + Phosphate + L-Glutamate + H+ + 5'-Phosphoribosylformylglycinamidine in the cytosol. 5'-Phosphoribosylformylglycinamide:L-glutamine amido-ligase (ADP-forming) (EC 6.3.5.3), encoded by (1590_._596_._peg_._2005 or 1590_._596_._peg_._3561) and 1590_._596_._peg_._2006 and 1590_._596_._peg_._2007.
- ATP + 5'-Phosphoribosylformylglycinamidine <-> ADP + Phosphate + H+ + AIR in the cytosol. 2-(Formamido)-N1-(5-phosphoribosyl)acetamidine cyclo-ligase (ADP-forming) (EC 6.3.3.1), encoded by 1590_._596_._peg_._2979 or 1590_._596_._peg_._2979.
- H2O + IMP <-> FAICAR in the cytosol. IMP 1,2-hydrolase (decyclizing) (EC 2.1.2.3, 3.5.4.10), encoded by 1590_._596_._peg_._2981 and 1590_._596_._peg_._2981.
- H2O + NAD + IMP <-> NADH + H+ + XMP in the cytosol. IMP:NAD+ oxidoreductase (EC 1.1.1.205), encoded by 1590_._596_._peg_._2211.
- ATP + H+ + GMP <-> ADP + GDP in the cytosol. ATP:GMP phosphotransferase (EC 2.7.4.8), encoded by (1590_._596_._peg_._2667 or 1590_._596_._peg_._677) or (1590_._596_._peg_._2667 or 1590_._596_._peg_._677).
- PRPP + HYXN -> PPi + H+ + IMP in the cytosol. IMP:diphosphate phospho-D-ribosyltransferase (EC 2.4.2.8), encoded by 1590_._596_._peg_._1664.
- PRPP + XAN -> PPi + H+ + XMP in the cytosol. XMP:pyrophosphate phosphoribosyltransferase (EC 2.4.2.22, 2.4.2.8), encoded by 1590_._596_._peg_._1664 or 1590_._596_._peg_._296.
- H2O + H+ + Adenine -> NH3 + HYXN in the cytosol. Adenine aminohydrolase (EC 3.5.4.2), encoded by 1590_._596_._peg_._2054.
- PRPP + Adenine -> PPi + AMP + H+ in the cytosol. AMP:diphosphate phospho-D-ribosyltransferase (EC 2.4.2.7, 2.4.2.8), encoded by 1590_._596_._peg_._1892 or 1590_._596_._peg_._2587.
- H2O + L-Glutamine + PRPP -> PPi + L-Glutamate + H+ + 5-Phosphoribosylamine in the cytosol. 5-phosphoribosylamine:diphosphate phospho-alpha-D-ribosyltransferase (glutamate-amidating) (EC 2.4.2.14), encoded by 1590_._596_._peg_._2978 or (1590_._596_._peg_._3253 or 1590_._596_._peg_._3576).
- ATP + Glycine + 5-Phosphoribosylamine -> ADP + Phosphate + H+ + GAR in the cytosol. 5-Phospho-D-ribosylamine:glycine ligase (ADP-forming) (EC 6.3.4.13), encoded by 1590_._596_._peg_._2982.
- ATP + GDP <-> ADP + GTP in the cytosol. ATP:GDP phosphotransferase (EC 2.7.4.6), encoded by 1590_._596_._peg_._1117.
- ATP + L-Aspartate + 5'-Phosphoribosyl-4-carboxy-5-aminoimidazole -> ADP + Phosphate + H+ + SAICAR in the cytosol. 1-(5-Phosphoribosyl)-5-amino-4-carboxyimidazole:L-aspartate ligase (ADP-forming) (EC 6.3.2.6), encoded by 1590_._596_._peg_._2008 or 1590_._596_._peg_._2979.
- ATP + IDP <-> ADP + ITP in the cytosol. ATP:IDP phosphotransferase (EC 2.7.4.6), encoded by 1590_._596_._peg_._1117.
- H2O + ADPribose -> AMP + 2 H+ + ribose-5-phosphate in the cytosol. ADPribose ribophosphohydrolase (EC 3.6.1.-, 3.6.1.13, 3.6.1.21), encoded by 1590_._596_._peg_._1412.
- ATP + Deoxyadenosine <-> ADP + H+ + dAMP in the cytosol. ATP:deoxyadenosine 5'-phosphotransferase (EC 2.7.1.76), encoded by (1590_._596_._peg_._1403 or 1590_._596_._peg_._3262 or 1590_._596_._peg_._797) and (1590_._596_._peg_._1403 or 1590_._596_._peg_._3262 or 1590_._596_._peg_._797).
- ATP + H+ + dAMP <-> ADP + dADP in the cytosol. ATP:dAMP phosphotransferase (EC 2.7.4.11, 2.7.4.3), encoded by 1590_._596_._peg_._521.
- ATP + dADP <-> ADP + dATP in the cytosol. ATP:dADP phosphotransferase (EC 2.7.4.6), encoded by 1590_._596_._peg_._1117.
- ADP + trdrd -> H2O + dADP + trdox in the cytosol. 2'-Deoxyadenosine 5'-diphosphate:oxidized-thioredoxin 2'-oxidoreductase (EC 1.17.4.1), encoded by (1590_._596_._peg_._1316 or 1590_._596_._peg_._2293) and 1590_._596_._peg_._2130 and 1590_._596_._peg_._2294.
- ATP + GTP <-> AMP + 2 H+ + Guanosine 5'-triphosphate,3'-diphosphate in the cytosol. ATP:GTP 3'-diphosphotransferase (EC 2.7.6.5), encoded by 1590_._596_._peg_._1701 or (1590_._596_._peg_._1554 or 1590_._596_._peg_._1931).
- H2O + 2',3'-Cyclic AMP -> H+ + 3'-AMP in the cytosol. 2',3'-Cyclic AMP 3'-nucleotidohydrolase (EC 3.1.4.16), encoded by 1590_._596_._peg_._2117.
- H2O + 2',3'-Cyclic GMP -> H+ + Gp in the cytosol. 2',3'-Cyclic GMP 3'-nucleotidohydrolase (EC 3.1.4.16), encoded by 1590_._596_._peg_._2117.
- ATP + Adenosine <-> ADP + AMP + H+ in the cytosol. ATP:adenosine 5'-phosphotransferase (EC 2.7.1.20, 2.7.1.74), encoded by 1590_._596_._peg_._3216.
- GDP + trdrd -> H2O + dGDP + trdox in the cytosol. 2'-Deoxyguanosine 5'-diphosphate:oxidized-thioredoxin 2'-oxidoreductase (EC 1.17.4.1), encoded by (1590_._596_._peg_._1316 or 1590_._596_._peg_._2293) and 1590_._596_._peg_._2130 and 1590_._596_._peg_._2294.
- H2O + 5-Hydroxyisourate -> H+ + 5-Hydroxy-2-oxo-4-ureido-2,5-dihydro-1H-imidazole-5-carboxylate in the cytosol. 5-Hydroxyisourate amidohydrolase (EC 3.5.2.17), encoded by 1590_._596_._peg_._1194.
- 5-Hydroxy-2-oxo-4-ureido-2,5-dihydro-1H-imidazole-5-carboxylate -> CO2 + (R)-Allantoin in the cytosol. rxn04457, no gene assigned.
- ATP + trdrd -> H2O + dATP + trdox in the cytosol. 2'-Deoxyadenosine 5'-triphosphate:oxydized-thioredoxin 2'-oxidoreductase (EC 1.17.4.2), encoded by 1590_._596_._peg_._1187 or 1590_._596_._peg_._3173.

Genes: 1590_._596_._peg_._1664, 1590_._596_._peg_._2025, 1590_._596_._peg_._67, 1590_._596_._peg_._2286, 1590_._596_._peg_._759, 1590_._596_._peg_._1701, 1590_._596_._peg_._1239, 1590_._596_._peg_._521, 1590_._596_._peg_._2054, 1590_._596_._peg_._1187, 1590_._596_._peg_._3173, 1590_._596_._peg_._1403, 1590_._596_._peg_._3262, 1590_._596_._peg_._797, 1590_._596_._peg_._1953, 1590_._596_._peg_._1892, 1590_._596_._peg_._2587, 1590_._596_._peg_._2978, 1590_._596_._peg_._3253, 1590_._596_._peg_._3576, 1590_._596_._peg_._1117, 1590_._596_._peg_._1238, 1590_._596_._peg_._2285, 1590_._596_._peg_._2667, 1590_._596_._peg_._677, 1590_._596_._peg_._2008, 1590_._596_._peg_._2979, 1590_._596_._peg_._296, 1590_._596_._peg_._2981, 1590_._596_._peg_._1412, 1590_._596_._peg_._2982, 1590_._596_._peg_._1316, 1590_._596_._peg_._2293, 1590_._596_._peg_._2130, 1590_._596_._peg_._2294, 1590_._596_._peg_._1554, 1590_._596_._peg_._1931, 1590_._596_._peg_._2117, 1590_._596_._peg_._2211, 1590_._596_._peg_._2005, 1590_._596_._peg_._3561, 1590_._596_._peg_._2006, 1590_._596_._peg_._2007, 1590_._596_._peg_._3216, 1590_._596_._peg_._1194, 1590_._596_._peg_._2980